Pathway: Novobiocin biosynthesis - Escherichia coli O45:K1:H7 S88 (ExPEC)
KEGG pathway ecz00401
Organism: Escherichia coli O45:K1:H7 S88 (ExPEC) (Prokaryotes > Bacteria > Enterobacteria > Escherichia)
Projected from a reference pathway through KEGG orthologs, so not all of it need apply to this organism.
Class: Metabolism > Biosynthesis of other secondary metabolites

## Reactions
- L-Tyrosine <=> 3-(4-Hydroxyphenyl)pyruvate. L-Tyrosine + 2-Oxoglutarate <=> 3-(4-Hydroxyphenyl)pyruvate + L-Glutamate (R00734, EC 2.6.1.1, 2.6.1.57, 2.6.1.9). Catalysed by aspartate aminotransferase: aspC (ECS88_0956); histidinol-phosphate aminotransferase: hisC (ECS88_2120); aromatic-amino-acid transaminase: tyrB (ECS88_4533).
- Prephenate => 3-(4-Hydroxyphenyl)pyruvate. Prephenate + NAD+ <=> 3-(4-Hydroxyphenyl)pyruvate + CO2 + NADH + H+ (R01728, EC 1.3.1.12). Catalysed by chorismate mutase / prephenate dehydrogenase: tyrA (ECS88_2786).

## Compounds on the reference map, across all species
L-Tyrosine; L-Proline; Prephenate; 3-(4-Hydroxyphenyl)pyruvate; Coumermycin A1; Novobiocin; Clorobiocin; 3-Dimethylallyl-4-hydroxyphenylpyruvate; 3-Dimethylallyl-4-hydroxymandelic acid; 3-Dimethylallyl-4-hydroxybenzoate; 3-Dimethylallyl-4-hydroxybenzaldehyde; 3-Dimethylallyl-beta-hydroxy-L-tyrosyl-[pcp]; L-Tyrosyl-[pcp]; beta-Hydroxy-L-tyrosyl-[pcp]; beta-Keto-L-tyrosyl-[pcp]; 2-Hydroxy-beta-keto-L-tyrosyl-[pcp]; 3-Amino-4,7-dihydroxycoumarin; 3-Amino-4,7-dihydroxy-8-chlorocoumarin; L-Prolyl-[pcp]; Chlorobiocic acid; Novclobiocin 105; Novclobiocin 104; Novobiocic acid; Demethyldecarbamoylnovobiocin; Decarbamoylnovobiocin; 3-Methylpyrrole-2,4-dicarboxylic acid; Coumermic acid; Coumermycin D; dTDP-5-dimethyl-L-lyxose; Pyrrole-2-carbonyl-[pcp]; 8-Demethylnovobiocic acid; 5-[[(4,7-Dihydroxy-2-oxo-2H-1-benzopyran-3-yl)amino]carbonyl]-4-methyl-1H-pyrrole-3-carboxylate

## Related pathways
- Arginine and proline metabolism; Phenylalanine, tyrosine and tryptophan biosynthesis; Polyketide sugar unit biosynthesis
